Arginine and proline metabolism in Leuconostoc lactis WiKim40
Subsystem of EMBL GEMs Leuconostoc lactis WiKim40, a genome-scale metabolic model of Leuconostoc lactis WiKim40. It holds 13 reactions and 13 genes.
The model file names no subsystems; reactions are grouped by the subsystem or pathway that their identifiers have in BiGG, VMH, KEGG or MetaCyc, so a group may be only a fragment of its pathway.

reaction | equation | compartment | EC | gene rule | PMID
4-aminobutyrate transaminase | 4-Aminobutanoate + 2-Oxoglutarate => L-Glutamate + Succinic semialdehyde | cytosol | 2.6.1.19 | FGL83_RS01210 [WP_068850488_1] | -
N-acetylglutamate synthase | Acetyl-CoA + L-Glutamate => N-Acetyl-L-glutamate + CoA + H+ | cytosol | 2.3.1.1 | WP_068851394.1 | -
Acetylglutamate kinase | N-Acetyl-L-glutamate + ATP => N-Acetyl-L-glutamyl 5-phosphate + ADP | cytosol | 2.7.2.8 | WP_068851391.1 | -
N-acetyl-g-glutamyl-phosphate reductase | N-Acetyl-L-glutamate 5-semialdehyde + NADP+ + Phosphate <=> N-Acetyl-L-glutamyl 5-phosphate + H+ + NADPH | cytosol | 1.2.1.38 | WP_068851397.1 | -
Acetylornithine transaminase | N2-Acetyl-L-ornithine + 2-Oxoglutarate <=> N-Acetyl-L-glutamate 5-semialdehyde + L-Glutamate | cytosol | 2.6.1.11 | WP_068851389.1 | -
Glutamate 5-kinase | ATP + L-Glutamate => ADP + L-Glutamate 5-phosphate | cytosol | 2.7.2.11 | WP_010004836.1 | -
Glutamate-5-semialdehyde dehydrogenase | L-Glutamate 5-phosphate + H+ + NADPH => L-Glutamate 5-semialdehyde + NADP+ + Phosphate | cytosol | 1.2.1.41 | WP_068850842.1 | -
L-glutamate 5-semialdehyde dehydratase (spontaneous) | L-Glutamate 5-semialdehyde => 1-Pyrroline-5-carboxylate + H+ + H2O | cytosol | - | none (spontaneous) | -
Pyrroline-5-carboxylate reductase | 1-Pyrroline-5-carboxylate + 2 H+ + NADPH => NADP+ + L-Proline | cytosol | 1.5.1.2 | WP_068851593.1 | -
Carbamoyl-phosphate synthase (glutamine-hydrolysing) | 2 ATP + L-Glutamine + H2O + Bicarbonate => 2 ADP + Carbamoyl phosphate + L-Glutamate + 2 H+ + Phosphate | cytosol | 6.3.5.5 | FGL83_RS07100 [WP_029509839_1] and WP_068852460.1 | -
Ornithine carbamoyltransferase | Carbamoyl phosphate + Ornithine <=> L-Citrulline + H+ + Phosphate | cytosol | 2.1.3.3 | WP_068852219.1 | -
Argininosuccinate synthase | L-Aspartate + ATP + L-Citrulline => AMP + N(omega)-(L-Arginino)succinate + H+ + Diphosphate | cytosol | 6.3.4.5 | WP_068852216.1 | -
Argininosuccinate lyase | N(omega)-(L-Arginino)succinate <=> L-Arginine + Fumarate | cytosol | 4.3.2.1 | WP_068853103.1 | -

Genes: FGL83_RS01210, WP_068851391.1, WP_068851394.1, WP_068851389.1, WP_068851397.1, WP_068853103.1, WP_068852216.1, FGL83_RS07100, WP_068852460.1, WP_068850842.1, WP_010004836.1, WP_068852219.1, WP_068851593.1